One subsystem of Gut microbiome atlas model msp_0078, a genome-scale metabolic model of Prevotella sp. CAG:732 (metagenomic species pangenome msp_0078): 7 reactions.
The model file names no subsystems; reactions are grouped by the subsystem or pathway that their identifiers have in BiGG, VMH, KEGG or MetaCyc, so a group may be only a fragment of its pathway.

1. ATP:pyridoxal 5'-phosphotransferase, EC 2.7.1.35
   ATP + Pyridoxal -> ADP + Pyridoxal phosphate  (cytosol)

2. ATP:pyridoxal 5'-phosphotransferase, EC 2.7.1.35
   ATP + Pyridoxol -> ADP + Pyridoxine phosphate  (cytosol)

3. ATP:pyridoxal 5'-phosphotransferase, EC 2.7.1.35
   ATP + PM -> ADP + Pyridoxamine phosphate  (cytosol)

4. O-Phospho-4-hydroxy-L-threonine:2-oxoglutarate aminotransferase, EC 2.6.1.52
   2-Oxoglutarate + 4-(Phosphonooxy)-threonine <-> L-Glutamate + 2-Oxo-3-hydroxy-4-phosphobutanoate  (cytosol)

5. O-Phospho-4-hydroxy-L-threonine phospho-lyase (adding water), EC 4.2.3.1
   H2O + 4-(Phosphonooxy)-threonine -> Phosphate + H+ + 4-Hydroxy-L-threonine  (cytosol)

6. NAD-dependent threonine 4-phosphate dehydrogenase, EC 1.1.1.262
   NAD + 4-(Phosphonooxy)-threonine <-> NADH + H+ + 2-Amino-3-oxo-4-phosphonooxybutyrate  (cytosol)

7. rxn05116
   H+ + 2-Amino-3-oxo-4-phosphonooxybutyrate -> CO2 + 3-Amino-2-oxopropyl phosphate  (cytosol)

Subsystem: Vitamin B6 metabolism